One subsystem of pviv (Chenmengpin/computational-biology), a genome-scale metabolic model of an organism or community that the file does not name: 8 reactions and 7 genes.

- Glyceraldehyde3-phosphate + H+ + Pyruvate -> CO2 + 1-deoxy-D-xylulose5-phosphate in the chloroplast. 1-deoxy-D-xylulose 5-phosphate synthase, apicoplast, encoded by PVX_082790.
- 1-deoxy-D-xylulose5-phosphate + H+ + Nicotinamideadeninedinucleotidephosphate-reduced -> 2-C-methyl-D-erythritol4-phosphate + Nicotinamideadeninedinucleotidephosphate in the chloroplast. 1-deoxy-D-xylulose reductoisomerase, apicoplast, encoded by PVX_117100.
- 2-C-methyl-D-erythritol4-phosphate + CTP + H+ -> 4-(cytidine5-diphospho)-2-C-methyl-D-erythritol + Diphosphate in the chloroplast. 2-C-methyl-D-erythritol 4-phosphate cytidylyltransferase (apicoplast), encoded by PVX_081425.
- 4-(cytidine5-diphospho)-2-C-methyl-D-erythritol + ATP -> 2-phospho-4-(cytidine5-diphospho)-2-C-methyl-D-erythritol + ADP + H+ in the chloroplast. 4-(cytidine 5'-diphospho)-2-C-methyl-D-erythritol kinase, apicoplast, encoded by PVX_097660.
- 2-phospho-4-(cytidine5-diphospho)-2-C-methyl-D-erythritol -> 2-C-methyl-D-erythritol2,4-cyclodiphosphate + CMP in the chloroplast. 2-C-methyl-D-erythritol 2,4-cyclodiphosphate synthase, apicoplast, encoded by PVX_003920.
- 2-C-methyl-D-erythritol2,4-cyclodiphosphate + Nicotinamideadeninedinucleotidephosphate-reduced -> 1-hydroxy-2-methyl-2-(E)-butenyl4-diphosphate + H2O + Nicotinamideadeninedinucleotidephosphate in the chloroplast. 2C-methyl-D-erythritol 2,4 cyclodiphosphate dehydratase (NADP), apicoplast, encoded by PVX_111575.
- H+ + 1-hydroxy-2-methyl-2-(E)-butenyl4-diphosphate + Nicotinamideadeninedinucleotidephosphate-reduced -> Dimethylallyldiphosphate + H2O + Nicotinamideadeninedinucleotidephosphate in the chloroplast. 1-hydroxy-2-methyl-2-(E)-butenyl 4-diphosphate reductase (dmpp) (NADP), apicoplast, encoded by PVX_081535.
- H+ + 1-hydroxy-2-methyl-2-(E)-butenyl4-diphosphate + Nicotinamideadeninedinucleotidephosphate-reduced -> H2O + Isopentenyldiphosphate + Nicotinamideadeninedinucleotidephosphate in the chloroplast. 1-hydroxy-2-methyl-2-(E)-butenyl 4-diphosphate reductase (ipdp) (NADP), apicoplast, encoded by PVX_081535.

Genes: PVX_097660, PVX_081535, PVX_117100, PVX_082790, PVX_111575, PVX_003920, PVX_081425

Subsystem: Isoprenoid Biosynthesis